4 hydroxyphenylacetate catabolism in Acinetobacter baumannii AB030
Subsystem of EMBL GEMs Acinetobacter baumannii AB030, a genome-scale metabolic model of Acinetobacter baumannii AB030. It holds 7 reactions and 7 genes.
The model file names no subsystems; reactions are grouped by the subsystem or pathway that their identifiers have in BiGG, VMH, KEGG or MetaCyc, so a group may be only a fragment of its pathway.

- H+ + NADH + O2 + 4-Hydroxyphenylacetate → H2O + NAD+ + 3-4-Dihydroxyphenylacetate in the cytosol. 4 hydroxyphenylacetate 3 monooxygenase nadh (EC 1.14.14.9), encoded by WP_000204856.1.
- O2 + 3-4-Dihydroxyphenylacetate → H+ + 2-Hydroxy-5-carboxymethylmuconate-Semialdehyde in the cytosol. 3 4 dihydroxyphenylacetate 2 3 dioxygenase (EC 1.13.11.15), encoded by WP_002047303.1.
- H2O + NAD+ + 2-Hydroxy-5-carboxymethylmuconate-Semialdehyde → 2 H+ + NADH + 5-Carboxymethyl-2-hydroxymuconate in the cytosol. 4 carboxy 2 hydroxymuconate 6 semialdehyde dehydrogenase (EC 1.2.1.60), encoded by WP_002047228.1.
- 5-Carboxymethyl-2-hydroxymuconate → 5-Carboxy-2-oxohept-3-enedioate in the cytosol. 5 carboxymethyl 2 hydroxymuconate delta isomerase (EC 5.3.3.10), encoded by WP_023896685.1.
- H+ + 5-Carboxy-2-oxohept-3-enedioate → CO2 + 2-Hydroxyhepta-2-4-dienedioate in the cytosol. 5 carboxy 2 oxohept 3 enedioate decarboxylation, encoded by WP_005123999.1.
- H2O + 2-Hydroxyhepta-2-4-dienedioate → 4-Hydroxy-2-ketopimelate in the cytosol. 2hh24dd hydratase, encoded by WP_002047348.1.
- 4-Hydroxy-2-ketopimelate → Pyruvate + Succinic semialdehyde in the cytosol. 4h2kpi Lyase (EC 4.1.2.52), encoded by WP_002047249.1.

Genes: WP_002047348.1, WP_002047249.1, WP_002047228.1, WP_023896685.1, WP_002047303.1, WP_000204856.1, WP_005123999.1